# Phenylalanine, tyrosine and tryptophan biosynthesis - Arthrobacter sp. ATA002
KEGG pathway arta00400
Organism: Arthrobacter sp. ATA002 (Prokaryotes > Bacteria > Actinomycetota > Arthrobacter)
The steps and any description are KEGG's general ones. This genome's genes are matched to them by orthology.
Only part of this genome's gene assignments is listed here.
Class: Metabolism > Amino acid metabolism

## Reactions
- 2-Dehydro-3-deoxy-D-arabino-heptonate 7-phosphate => 3-Dehydroquinate. 2-Dehydro-3-deoxy-D-arabino-heptonate 7-phosphate <=> 3-Dehydroquinate + Orthophosphate (R03083, EC 4.2.3.4). Catalysed by 3-dehydroquinate synthase: aroB (OL239_08525).
- 3-Dehydroquinate <=> 3-Dehydroshikimate. 3-Dehydroquinate <=> 3-Dehydroshikimate + H2O (R03084, EC 4.2.1.10). Catalysed by 3-dehydroquinate dehydratase II: aroQ (OL239_03395).
- Shikimate 3-phosphate <=> 5-O-(1-Carboxyvinyl)-3-phosphoshikimate. Phosphoenolpyruvate + Shikimate 3-phosphate <=> Orthophosphate + 5-O-(1-Carboxyvinyl)-3-phosphoshikimate (R03460, EC 2.5.1.19). Catalysed by 3-phosphoshikimate 1-carboxyvinyltransferase: aroA (OL239_06200).
- 1-(2-Carboxyphenylamino)-1-deoxy-D-ribulose 5-phosphate <=> Indoleglycerol phosphate. 1-(2-Carboxyphenylamino)-1-deoxy-D-ribulose 5-phosphate <=> Indoleglycerol phosphate + CO2 + H2O (R03508, EC 4.1.1.48). Catalysed by indole-3-glycerol phosphate synthase: trpC (OL239_12200).
- Indoleglycerol phosphate <=> L-Tryptophan. L-Serine + Indoleglycerol phosphate <=> L-Tryptophan + D-Glyceraldehyde 3-phosphate + H2O (R02722, EC 4.2.1.20). Catalysed by tryptophan synthase alpha chain: trpA (OL239_12190).
- Prephenate => Phenylpyruvate. Prephenate <=> Phenylpyruvate + H2O + CO2 (R01373, EC 4.2.1.51). Catalysed by prephenate dehydratase: pheA (OL239_00730).
- L-Arogenate => L-Phenylalanine. L-Arogenate <=> L-Phenylalanine + H2O + CO2 (R00691, EC 4.2.1.51). Catalysed by prephenate dehydratase: pheA.
- Indoleglycerol phosphate <=> Indole. Indoleglycerol phosphate <=> Indole + D-Glyceraldehyde 3-phosphate (R02340, EC 4.2.1.20). Catalysed by tryptophan synthase alpha chain: trpA.
- Indole => L-Tryptophan. L-Serine + Indole <=> L-Tryptophan + H2O (R00674, EC 4.2.1.20). Catalysed by tryptophan synthase alpha chain: trpA.
